Inorganic Ion Transport and Metabolism in Subdoligranulum variabile DSM 15176
Subsystem of EMBL GEMs Subdoligranulum variabile DSM 15176, a genome-scale metabolic model of Subdoligranulum variabile DSM 15176. It holds 23 reactions and 10 genes.
The model file names no subsystems; reactions are grouped by the subsystem or pathway that their identifiers have in BiGG, VMH, KEGG or MetaCyc, so a group may be only a fragment of its pathway.

1. Fe-enterobactin transport via ABC system (periplasm) (FEENTERabcpp), EC 3.6.3.34
   ATP [cytosol] + H2O [cytosol] + Fe-enterobactin [periplasm] -> ADP [cytosol] + Fe-enterobactin [cytosol] + H+ [cytosol] + Phosphate [cytosol]

2. Enterochelin Esterase (Fe containing) (ENTERES2)
   Fe-enterobactin + 3 H2O -> 3 2,3-dihydroxybenzoylserine + Fe3+ + 3 H+  (cytosol)

3. Fe-enterobactin reduction (Fe(III)-unloading) (FEENTERR2)
   2 Fe-enterobactin + Reduced FMN -> 2 Enterochelin + 2 Fe2+ + FMN + 2 H+  (cytosol)

4. Enterochelin transport (secretion periplasm) (FEENTERtex)
   Enterochelin [periplasm] + H+ [periplasm] -> H+ [cytosol] + Enterochelin [extracellular space]

5. Potassium transport in via proton symport (periplasm) (Kt2pp)
   H+ [periplasm] + Potassium [periplasm] -> H+ [cytosol] + Potassium [cytosol]
   Genes: WP_007046610.1

6. Magnesium (Mg+2) ABC transporter (ubtake, periplasm) (MG2uabcpp), EC 3.6.3.2
   ATP [cytosol] + H2O [cytosol] + Magnesium [periplasm] -> ADP [cytosol] + H+ [cytosol] + Magnesium [cytosol] + Phosphate [cytosol]
   Genes: WP_007045654.1 or WP_007047317.1

7. Manganese transport in via permease (no H+) (MN2tpp)
   Mn2+ [periplasm] -> Mn2+ [cytosol]
   Genes: WP_007047549.1

8. Manganese Mn2 transport via ABC system periplasm (MNabc_1), EC 3.6.3.35
   ATP [cytosol] + H2O [cytosol] + Mn2+ [periplasm] -> ADP [cytosol] + H+ [cytosol] + Mn2+ [cytosol] + Phosphate [cytosol]
   Genes: WP_007045483.1 and WP_007045484.1 and WP_007045485.1

9. Ammonia reversible transport (periplasm) (NH4tpp)
   Ammonium [periplasm] <-> Ammonium [cytosol]
   Genes: none (spontaneous)

10. Salmochelin S4 Fe III transport via ABC system periplasm (SALCHS4FEabcpp)
   ATP [cytosol] + H2O [cytosol] + Salmochelin-S4-Fe-III [periplasm] -> ADP [cytosol] + H+ [cytosol] + Phosphate [cytosol] + Salmochelin-S4-Fe-III [cytosol]

11. Salmochelin S4 Fe III reduction Fe III unloading (SALCHS4FER2)
   Reduced FMN + 2 Salmochelin-S4-Fe-III -> 2 Fe2+ + FMN + 2 H+ + 2 Salmochelin-S4  (cytosol)

12. Salmochelin S4 transport secretion periplasm (SALCHS4tex)
   H+ [periplasm] + Salmochelin-S4 [periplasm] -> H+ [cytosol] + Salmochelin-S4 [extracellular space]

13. Cadmium (Cd+2) ABC transporter (periplasm) (CD2abcpp), EC 3.6.3.46
   ATP [cytosol] + Cadmium [cytosol] + H2O [cytosol] -> ADP [cytosol] + H+ [cytosol] + Phosphate [cytosol] + Cadmium [periplasm]
   Genes: WP_007047490.1

14. Cadmium (+2) transport in via permease (no H+) (CD2tpp)
   Cadmium [periplasm] -> Cadmium [cytosol]
   Genes: WP_007047549.1

15. Cobalt (Co+2) ABC transporter (periplasm) (COBALT2abcpp)
   ATP [cytosol] + Co2+ [cytosol] + H2O [cytosol] -> ADP [cytosol] + H+ [cytosol] + Phosphate [cytosol] + Co2+ [periplasm]
   Genes: WP_007047490.1

16. Cobalt transport in via permease (no H+) (COBALT2tpp)
   Co2+ [periplasm] -> Co2+ [cytosol]
   Genes: WP_007047549.1

17. Copper (Cu+2) ABC transporter (periplasm) (CU2abcpp), EC 3.6.3.4
   ATP [cytosol] + Cu2+ [cytosol] + H2O [cytosol] -> ADP [cytosol] + H+ [cytosol] + Phosphate [cytosol] + Cu2+ [periplasm]
   Genes: WP_007047490.1 or WP_007048013.1

18. Copper transport in via permease (no H+) (CU2tpp)
   Cu2+ [periplasm] -> Cu2+ [cytosol]
   Genes: WP_007047549.1

19. Nickle (Ni+2) ABC transporter (periplasm) (NI2abcpp), EC 3.6.3.24
   ATP [cytosol] + H2O [cytosol] + Nickel [cytosol] -> ADP [cytosol] + H+ [cytosol] + Phosphate [cytosol] + Nickel [periplasm]
   Genes: WP_007047490.1

20. Nickel (+2) transport in via permease (no H+) (NI2tpp)
   Nickel [periplasm] -> Nickel [cytosol]

21. Zinc (Zn+2) ABC transporter, efflux (periplasm) (ZN2abcpp), EC 3.6.3.5
   ATP [cytosol] + H2O [cytosol] + Zinc [cytosol] -> ADP [cytosol] + H+ [cytosol] + Phosphate [cytosol] + Zinc [periplasm]
   Genes: WP_007047490.1 or WP_007048057.1

22. Zinc transport in via permease (no H+) (ZN2tpp)
   Zinc [periplasm] -> Zinc [cytosol]
   Genes: WP_007047549.1

23. Zinc (Zn+2) transport via ABC system (periplasm) (ZNabcpp), EC 3.6.3.5
   ATP [cytosol] + H2O [cytosol] + Zinc [periplasm] -> ADP [cytosol] + H+ [cytosol] + Phosphate [cytosol] + Zinc [cytosol]
   Genes: WP_007045483.1 and WP_007045484.1 and WP_007045485.1

Genes: WP_007047490.1, WP_007047549.1, WP_007048013.1, WP_007046610.1, WP_007045654.1, WP_007047317.1, WP_007045483.1, WP_007045484.1, WP_007045485.1, WP_007048057.1